D-Amino acid metabolism - Halomonas sp. DN3
KEGG pathway hadn00470
Organism: Halomonas sp. DN3 (Prokaryotes > Bacteria > other Gammaproteobacteria > Halomonas)
Projected from a reference pathway through KEGG orthologs, so not all of it need apply to this organism.
Only part of this genome's gene assignments is listed here.
Class: Metabolism > Metabolism of other amino acids

[Reactions]
  L-Alanine <=> D-Alanine (R00401, EC 5.1.1.1). Catalysed by alanine racemase: alr (NKF27_04335).
  D-Alanine => D-Alanyl-D-alanine. ATP + 2 D-Alanine <=> ADP + Orthophosphate + D-Alanyl-D-alanine (R01150, EC 6.3.2.4). Catalysed by D-alanine-D-alanine ligase: NKF27_07840.
  D-Glutamate => UDP-N-acetylmuramoyl-L-alanyl-D-glutamate. ATP + UDP-N-acetylmuramoyl-L-alanine + D-Glutamate <=> ADP + Orthophosphate + UDP-N-acetylmuramoyl-L-alanyl-D-glutamate (R02783, EC 6.3.2.9). Catalysed by UDP-N-acetylmuramoylalanine--D-glutamate ligase: murD (NKF27_07820).
  L-Glutamate <=> D-Glutamate (R00260, EC 5.1.1.3). Catalysed by glutamate racemase: murI (NKF27_05965).
  LL-2,6-Diaminoheptanedioate <=> meso-2,6-Diaminoheptanedioate (R02735, EC 5.1.1.7). Catalysed by diaminopimelate epimerase: dapF (NKF27_00735).
